480.269 (emmamglass/ProbioticsAndWomensHealth): Peptidoglycan biosynthesis
Organism: Moraxella catarrhalis
6 reactions and 7 genes.
The model file names no subsystems; reactions are grouped by the subsystem or pathway that their identifiers have in BiGG, VMH, KEGG or MetaCyc, so a group may be only a fragment of its pathway.
The model names genes by KEGG entries, such as net:Neut_0908. These are probably homologs, not this organism's own genes.

1. Udp-N-Acetylmuramoyl-L-Alanyl-D-Glutamyl-L-Lysine:Alanyl-D-Alanine Ligase (Adp-Forming) (rxn03140_c), EC 6.3.2.10
   UDP-N-acetylmuramoyl-L-alanyl-D-glutamyl-L-lysine + ATP + Ala-Ala ⇌ UDP-N-acetylmuramoyl-L-alanyl-D-glutamyl-L-lysyl-D-alanyl-D-alanine + ADP + Phosphate + H+  (cytosol)
   Genes: net:Neut_0908 or mcs:DR90_189

2. Undecaprenyl-diphosphate phosphohydrolase (rxn03901_c), EC 3.6.1.27
   Bactoprenyl diphosphate + H2O → Phosphate + 2 H+ + Undecaprenylphosphate  (cytosol)
   Genes: mct:MCR_1340 or cari:FNU76_10650 or tmai:FVE67_06405

3. Udpmurac(Oyl-L-Ala-D-Gamma-Glu-L-Lys-D-Ala-D-Ala):Undecaprenyl-Phosphate Phospho-N-Acetylmuramoyl-Pentapeptide-Transferase (rxn03903_c), EC 2.7.8.13
   UDPMurAc(oyl-L-Ala-D-gamma-Glu-L-Lys-D-Ala-D-Ala) + Undecaprenylphosphate ⇌ MurAc(oyl-L-Ala-D-gamma-Glu-L-Lys-D-Ala-D-Ala)-diphospho- undecaprenol + UMP  (cytosol)
   Genes: mcat:MC25239_01687

4. Udp-N-Acetylmuramoyl-L-Alanyl-Gamma-D-Glutamyl-Meso-2,6-Diaminopimeloyl-D-Alanyl-D-Alanine:Undecaprenyl-Phosphate Phospho-N-Acetylmuramoyl-Pentapeptide-Transferase (rxn03904_c), EC 2.7.8.13
   Undecaprenylphosphate + UDP-N-acetylmuramoyl-L-alanyl-D-glutamyl-6-carboxy-L-lysyl-D-alanyl- D-alanine ⇌ Undecaprenyl-diphospho-N-acetylmuramoyl-L-alanyl-D-glutamyl-meso-2-6-diaminopimeloyl-D-alanyl-D-alanine + UMP  (cytosol)
   Genes: mcat:MC25239_01687

5. Udp-N-Acetyl-D-Glucosamine:Undecaprenyl-Diphospho-N-Acetylmuramoyl-L-Alanyl-Gamma-D-Glutamyl-Meso-2,6-Diaminopimeloyl-D-Alanyl-D-Alanine 4-Beta-N-Acetylglucosaminlytransferase (rxn03408_c), EC 2.4.1.227
   Undecaprenyl-diphospho-N-acetylmuramoyl-L-alanyl-D-glutamyl-meso-2-6-diaminopimeloyl-D-alanyl-D-alanine + UDP-N-acetylglucosamine ⇌ Undecaprenyl-diphospho-N-acetylmuramoyl--N-acetylglucosamine-L-ala-D-glu-meso-2-6-diaminopimeloyl-D-ala-D-ala + UDP  (cytosol)
   Genes: mct:MCR_0280

6. Udp-N-Acetyl-D-Glucosamine:N-Acetyl-Alpha-D-Muramyl(Oyl-L-Ala-Gamma-D-Glu-L-Lys-D-Ala-D-Ala)-Diphosphoundecaprenol 4-Beta-N-Acetylglucosaminlytransferase (rxn03933_c), EC 2.4.1.227
   UDP-N-acetylglucosamine + MurAc(oyl-L-Ala-D-gamma-Glu-L-Lys-D-Ala-D-Ala)-diphospho- undecaprenol ⇌ Undecaprenyl-diphospho-N-acetylmuramoyl-(N-acetylglucosamine)-L-alanyl-gamma-D-glutamyl-L-lysyl-D-alanyl-D-alanine + UDP  (cytosol)
   Genes: mct:MCR_0280

Genes: net:Neut_0908, mcs:DR90_189, mcat:MC25239_01687, mct:MCR_1340, cari:FNU76_10650, tmai:FVE67_06405, mct:MCR_0280